# Phosphatidylethanolamine Biosynthesis PE(18:1(9Z)/24:0) (SMP0015285, PW016157)

Organism: Homo sapiens
Category: Metabolite Pathway / Metabolic

## Reactions and transport
1. Ethanolamine + Adenosine triphosphate => Adenosine diphosphate + Hydrogen Ion + O-Phosphoethanolamine; catalyst: Choline kinase alpha (CHKA); EC 2.7.1.82
2. Cytidine triphosphate + O-Phosphoethanolamine => CDP-Ethanolamine + Pyrophosphate; catalyst: Ethanolamine-phosphate cytidylyltransferase (PCYT2); EC 2.7.7.14
3. DG(18:1(9Z)/24:0/0:0) + CDP-Ethanolamine => Cytidine monophosphate + PE(18:1(9Z)/24:0); catalyst: Choline/ethanolaminephosphotransferase 1 (CEPT1)
4. L-Serine + PC(18:1(9Z)/24:0) => Choline + PS(18:1(9Z)/24:0); catalyst: Phosphatidylserine synthase 1 (PTDSS1); EC 2.7.8.-
5. PS(18:1(9Z)/24:0) => PE(18:1(9Z)/24:0) + Carbon dioxide; catalyst: Phosphatidylserine decarboxylase proenzyme (PISD)

## Linked pathways
Phosphatidylcholine Biosynthesis via PC(18:1(9Z)/24:0)

## Proteins
Phosphatidylserine synthase 1 (PTDSS1, P48651); Phosphatidylserine decarboxylase proenzyme (PISD, Q9UG56); Ethanolamine-phosphate cytidylyltransferase (PCYT2, Q99447); Choline/ethanolaminephosphotransferase 1 (CEPT1, Q9Y6K0); Choline kinase alpha (CHKA, P35790)

## Metabolites
Adenosine diphosphate; Adenosine triphosphate; CDP-Ethanolamine; Carbon dioxide; Choline; Cytidine monophosphate; Cytidine triphosphate; DG(18:1(9Z)/24:0/0:0); Ethanolamine; Hydrogen Ion; L-Serine; O-Phosphoethanolamine; PC(18:1(9Z)/24:0); PE(18:1(9Z)/24:0); PS(18:1(9Z)/24:0); Pyrophosphate

## Summary
Phosphatidylethanolamines (PE) are a class of phospholipids that incorporate a phosphoric acid headgroup into a diacylglycerol backbone. They are the second most abundant phospholipid in eukaryotic cell membranes, and contrary to phosphatidylcholine, it is concentrated with phosphatidylserine in the cell membrane's inner leaflet. In Homo sapiens, there exist two phosphatidylethanolamine biosynthesis pathways. In the visualization, all enzymes that are dark green in colour are membrane-localized. The first pathway synthesizes phosphatidylethanolamine from ethanolamine via the Kennedy pathway. First, the cytosol-localized enzyme choline/ethanolamine kinase catalyzes the conversion of choline into phosphocholine. Second, choline-phosphate cytidylyltransferase, localized to the endoplasmic reticulum membrane, catalyzes the conversion of phosphocholine to CDP-choline. Last, choline/ethanolaminephosphotransferase catalyzes phosphatidylcholine biosynthesis from CDP-choline. It requires either magnesium or manganese ions as cofactors. Phosphatidylethanolamine is also synthesized from phosphatidylserine at the mitochondrial inner membrane by phosphatidylserine decarboxylase. Phosphatidylserine, itself, is synthesized using a base-exchange reaction with phosphatidylcholine. This reaction is catalyzed by phosphatidylserine synthase which is located in the endoplasmic reticulum membrane.

## References
PMID 22791820, PMID 10893425, PMID 19915674, PMID 1618328, PMID 16554811, PMID 15489334, PMID 9083101, PMID 14702039